Pathway: Fatty acid metabolism - Streptococcus vestibularis
KEGG pathway svb01212
Organism: Streptococcus vestibularis (Prokaryotes > Bacteria > Bacilli > Streptococcus)
The steps and any description are KEGG's general ones. This genome's genes are matched to them by orthology.
Class: Pathway map

## Fatty acid biosynthesis, elongation (module M00083, complete in this genome)
1. Acetyl-[acyl-carrier protein] + Malonyl-[acyl-carrier protein] => Acetoacetyl-[acp]. Acetyl-[acyl-carrier protein] + Malonyl-[acyl-carrier protein] <=> Acetoacetyl-[acp] + CO2 + Acyl-carrier protein (R04355, EC 2.3.1.179). Catalysed by 3-oxoacyl-[acyl-carrier-protein] synthase II: fabF (NCTC12167_00423).
2. Acetoacetyl-[acp] => (3R)-3-Hydroxybutanoyl-[acyl-carrier protein]. (3R)-3-Hydroxybutanoyl-[acyl-carrier protein] + NADP+ <=> Acetoacetyl-[acp] + NADPH + H+ (R04533, EC 1.1.1.100). Catalysed by 3-oxoacyl-[acyl-carrier protein] reductase: fabG2 (NCTC12167_00422).
3. (3R)-3-Hydroxybutanoyl-[acyl-carrier protein] => But-2-enoyl-[acyl-carrier protein]. (3R)-3-Hydroxybutanoyl-[acyl-carrier protein] <=> But-2-enoyl-[acyl-carrier protein] + H2O (R04428, EC 4.2.1.59). Catalysed by 3-hydroxyacyl-[acyl-carrier-protein] dehydratase: fabZ (NCTC12167_00425).
4. But-2-enoyl-[acyl-carrier protein] => Butyryl-[acp]. Butyryl-[acp] + NAD+ <=> But-2-enoyl-[acyl-carrier protein] + NADH + H+ (R04429, EC 1.3.1.9). Catalysed by enoyl-[acyl-carrier protein] reductase II: fabK (NCTC12167_00420).
5. Butyryl-[acp] + Malonyl-[acyl-carrier protein] => 3-Oxohexanoyl-[acp]. Butyryl-[acp] + Malonyl-[acyl-carrier protein] <=> 3-Oxohexanoyl-[acp] + CO2 + Acyl-carrier protein (R04952, EC 2.3.1.179). Catalysed by 3-oxoacyl-[acyl-carrier-protein] synthase II: fabF.
6. 3-Oxohexanoyl-[acp] => (3R)-3-Hydroxyhexanoyl-[acyl-carrier protein]. (3R)-3-Hydroxyhexanoyl-[acyl-carrier protein] + NADP+ <=> 3-Oxohexanoyl-[acp] + NADPH + H+ (R04953, EC 1.1.1.100). Catalysed by 3-oxoacyl-[acyl-carrier protein] reductase: fabG2.
7. (3R)-3-Hydroxyhexanoyl-[acyl-carrier protein] => trans-Hex-2-enoyl-[acp]. (3R)-3-Hydroxyhexanoyl-[acyl-carrier protein] <=> trans-Hex-2-enoyl-[acp] + H2O (R04954, EC 4.2.1.59). Catalysed by 3-hydroxyacyl-[acyl-carrier-protein] dehydratase: fabZ.
8. trans-Hex-2-enoyl-[acp] => Hexanoyl-[acp]. Hexanoyl-[acp] + NAD+ <=> trans-Hex-2-enoyl-[acp] + NADH + H+ (R04955, EC 1.3.1.9). Catalysed by enoyl-[acyl-carrier protein] reductase II: fabK.
9. Hexanoyl-[acp] + Malonyl-[acyl-carrier protein] => 3-Oxooctanoyl-[acp]. Hexanoyl-[acp] + Malonyl-[acyl-carrier protein] <=> 3-Oxooctanoyl-[acp] + CO2 + Acyl-carrier protein (R04957, EC 2.3.1.179). Catalysed by 3-oxoacyl-[acyl-carrier-protein] synthase II: fabF.
10. 3-Oxooctanoyl-[acp] => (3R)-3-Hydroxyoctanoyl-[acyl-carrier protein]. (3R)-3-Hydroxyoctanoyl-[acyl-carrier protein] + NADP+ <=> 3-Oxooctanoyl-[acp] + NADPH + H+ (R04536, EC 1.1.1.100). Catalysed by 3-oxoacyl-[acyl-carrier protein] reductase: fabG2.
11. (3R)-3-Hydroxyoctanoyl-[acyl-carrier protein] => trans-Oct-2-enoyl-[acp]. (3R)-3-Hydroxyoctanoyl-[acyl-carrier protein] <=> trans-Oct-2-enoyl-[acp] + H2O (R04537, EC 4.2.1.59). Catalysed by 3-hydroxyacyl-[acyl-carrier-protein] dehydratase: fabZ.
12. trans-Oct-2-enoyl-[acp] => Octanoyl-[acp]. Octanoyl-[acp] + NAD+ <=> trans-Oct-2-enoyl-[acp] + NADH + H+ (R04958, EC 1.3.1.9). Catalysed by enoyl-[acyl-carrier protein] reductase II: fabK.
13. Octanoyl-[acp] + Malonyl-[acyl-carrier protein] => 3-Oxodecanoyl-[acp]. Octanoyl-[acp] + Malonyl-[acyl-carrier protein] <=> 3-Oxodecanoyl-[acp] + CO2 + Acyl-carrier protein (R04960, EC 2.3.1.179). Catalysed by 3-oxoacyl-[acyl-carrier-protein] synthase II: fabF.
14. 3-Oxodecanoyl-[acp] => (3R)-3-Hydroxydecanoyl-[acyl-carrier protein]. (3R)-3-Hydroxydecanoyl-[acyl-carrier protein] + NADP+ <=> 3-Oxodecanoyl-[acp] + NADPH (R04534, EC 1.1.1.100). Catalysed by 3-oxoacyl-[acyl-carrier protein] reductase: fabG2.
15. (3R)-3-Hydroxydecanoyl-[acyl-carrier protein] => trans-Dec-2-enoyl-[acp]. (3R)-3-Hydroxydecanoyl-[acyl-carrier protein] <=> trans-Dec-2-enoyl-[acp] + H2O (R04535, EC 4.2.1.59). Catalysed by 3-hydroxyacyl-[acyl-carrier-protein] dehydratase: fabZ.
16. trans-Dec-2-enoyl-[acp] => Decanoyl-[acp]. Decanoyl-[acp] + NAD+ <=> trans-Dec-2-enoyl-[acp] + NADH + H+ (R04961, EC 1.3.1.9). Catalysed by enoyl-[acyl-carrier protein] reductase II: fabK.
17. Decanoyl-[acp] + Malonyl-[acyl-carrier protein] => 3-Oxododecanoyl-[acp]. Decanoyl-[acp] + Malonyl-[acyl-carrier protein] <=> 3-Oxododecanoyl-[acp] + CO2 + Acyl-carrier protein (R04963, EC 2.3.1.179). Catalysed by 3-oxoacyl-[acyl-carrier-protein] synthase II: fabF.
18. 3-Oxododecanoyl-[acp] => (3R)-3-Hydroxydodecanoyl-[acyl-carrier protein]. (3R)-3-Hydroxydodecanoyl-[acyl-carrier protein] + NADP+ <=> 3-Oxododecanoyl-[acp] + NADPH + H+ (R04964, EC 1.1.1.100). Catalysed by 3-oxoacyl-[acyl-carrier protein] reductase: fabG2.
19. (3R)-3-Hydroxydodecanoyl-[acyl-carrier protein] => trans-Dodec-2-enoyl-[acp]. (3R)-3-Hydroxydodecanoyl-[acyl-carrier protein] <=> trans-Dodec-2-enoyl-[acp] + H2O (R04965, EC 4.2.1.59). Catalysed by 3-hydroxyacyl-[acyl-carrier-protein] dehydratase: fabZ.
20. trans-Dodec-2-enoyl-[acp] => Dodecanoyl-[acyl-carrier protein]. Dodecanoyl-[acyl-carrier protein] + NAD+ <=> trans-Dodec-2-enoyl-[acp] + NADH + H+ (R04724, EC 1.3.1.9). Catalysed by enoyl-[acyl-carrier protein] reductase II: fabK.
21. Dodecanoyl-[acyl-carrier protein] + Malonyl-[acyl-carrier protein] => 3-Oxotetradecanoyl-[acp]. Dodecanoyl-[acyl-carrier protein] + Malonyl-[acyl-carrier protein] <=> 3-Oxotetradecanoyl-[acp] + CO2 + Acyl-carrier protein (R04726, EC 2.3.1.179). Catalysed by 3-oxoacyl-[acyl-carrier-protein] synthase II: fabF.
22. 3-Oxotetradecanoyl-[acp] => (3R)-3-Hydroxytetradecanoyl-[acyl-carrier protein]. (3R)-3-Hydroxytetradecanoyl-[acyl-carrier protein] + NADP+ <=> 3-Oxotetradecanoyl-[acp] + NADPH + H+ (R04566, EC 1.1.1.100). Catalysed by 3-oxoacyl-[acyl-carrier protein] reductase: fabG2.
23. (3R)-3-Hydroxytetradecanoyl-[acyl-carrier protein] => trans-Tetradec-2-enoyl-[acp]. (3R)-3-Hydroxytetradecanoyl-[acyl-carrier protein] <=> trans-Tetradec-2-enoyl-[acp] + H2O (R04568, EC 4.2.1.59). Catalysed by 3-hydroxyacyl-[acyl-carrier-protein] dehydratase: fabZ.
24. trans-Tetradec-2-enoyl-[acp] => Tetradecanoyl-[acp]. Tetradecanoyl-[acp] + NAD+ <=> trans-Tetradec-2-enoyl-[acp] + NADH + H+ (R04966, EC 1.3.1.9). Catalysed by enoyl-[acyl-carrier protein] reductase II: fabK.
25. Tetradecanoyl-[acp] + Malonyl-[acyl-carrier protein] => 3-Oxohexadecanoyl-[acp]. Tetradecanoyl-[acp] + Malonyl-[acyl-carrier protein] <=> 3-Oxohexadecanoyl-[acp] + CO2 + Acyl-carrier protein (R04968, EC 2.3.1.179). Catalysed by 3-oxoacyl-[acyl-carrier-protein] synthase II: fabF.
26. 3-Oxohexadecanoyl-[acp] => (3R)-3-Hydroxypalmitoyl-[acyl-carrier protein]. (3R)-3-Hydroxypalmitoyl-[acyl-carrier protein] + NADP+ <=> 3-Oxohexadecanoyl-[acp] + NADPH + H+ (R04543, EC 1.1.1.100). Catalysed by 3-oxoacyl-[acyl-carrier protein] reductase: fabG2.
27. (3R)-3-Hydroxypalmitoyl-[acyl-carrier protein] => trans-Hexadec-2-enoyl-[acp]. (3R)-3-Hydroxypalmitoyl-[acyl-carrier protein] <=> trans-Hexadec-2-enoyl-[acp] + H2O (R04544, EC 4.2.1.59). Catalysed by 3-hydroxyacyl-[acyl-carrier-protein] dehydratase: fabZ.
28. trans-Hexadec-2-enoyl-[acp] => Hexadecanoyl-[acp]. Hexadecanoyl-[acp] + NAD+ <=> trans-Hexadec-2-enoyl-[acp] + NADH + H+ (R04969, EC 1.3.1.9). Catalysed by enoyl-[acyl-carrier protein] reductase II: fabK.

## Fatty acid biosynthesis, initiation (module M00082, complete in this genome)
1. Acetyl-CoA => Malonyl-CoA. ATP + Acetyl-CoA + HCO3- <=> ADP + Orthophosphate + Malonyl-CoA (R00742, EC 6.4.1.2). Catalysed by acetyl-CoA carboxylase, biotin carboxylase subunit: accC (NCTC12167_00426); acetyl-CoA carboxylase carboxyl transferase subunit alpha: accA (NCTC12167_00428); acetyl-CoA carboxylase carboxyl transferase subunit beta: accD (NCTC12167_00427); acetyl-CoA carboxylase biotin carboxyl carrier protein: accB (NCTC12167_00424).
2. Malonyl-CoA => Malonyl-[acyl-carrier protein]. Malonyl-CoA + Acyl-carrier protein <=> CoA + Malonyl-[acyl-carrier protein] (R01626, EC 2.3.1.39). Catalysed by [acyl-carrier-protein] S-malonyltransferase: fabD (NCTC12167_00421).
3. From the substrate of step 1: Acetyl-CoA => Acetyl-[acyl-carrier protein]. Reaction R01624. No gene is listed for this step.
4. Acetyl-[acyl-carrier protein] + Malonyl-[acyl-carrier protein] => Acetoacetyl-[acp]. Reaction R04355 (fabF), as in step 1 of module M00083.
Alternative to steps 3-4: Acetyl-CoA + Malonyl-[acyl-carrier protein] => Acetoacetyl-[acp]. Acetyl-CoA + Malonyl-[acyl-carrier protein] <=> Acetoacetyl-[acp] + CoA + CO2 (R10707, EC 2.3.1.180). Catalysed by 3-oxoacyl-[acyl-carrier-protein] synthase III: fabH (NCTC12167_00418).

## Further reactions
Hexadecanoyl-[acp] => 3-Oxostearoyl-[acp]. Hexadecanoyl-[acp] + Malonyl-[acyl-carrier protein] <=> 3-Oxostearoyl-[acp] + Acyl-carrier protein + CO2 (R07762, EC 2.3.1.179). Catalysed by 3-oxoacyl-[acyl-carrier-protein] synthase II: fabF.
3-Oxostearoyl-[acp] => (3R)-3-Hydroxyoctadecanoyl-[acyl-carrier protein]. 3-Oxostearoyl-[acp] + NADPH + H+ <=> (3R)-3-Hydroxyoctadecanoyl-[acyl-carrier protein] + NADP+ (R07763, EC 1.1.1.100). Catalysed by 3-oxoacyl-[acyl-carrier protein] reductase: fabG2.
(3R)-3-Hydroxyoctadecanoyl-[acyl-carrier protein] => (2E)-Octadecenoyl-[acp]. (3R)-3-Hydroxyoctadecanoyl-[acyl-carrier protein] <=> (2E)-Octadecenoyl-[acp] + H2O (R07764, EC 2.3.1.-, 4.2.1.-). Catalysed by 3-hydroxyacyl-[acyl-carrier-protein] dehydratase: fabZ.
(2E)-Octadecenoyl-[acp] => Octadecanoyl-[acyl-carrier protein]. (2E)-Octadecenoyl-[acp] + NADH + H+ <=> Octadecanoyl-[acyl-carrier protein] + NAD+ (R07765, EC 1.3.1.9). Catalysed by enoyl-[acyl-carrier protein] reductase II: fabK.

## Modules complete in this genome
Fatty acid biosynthesis, initiation (M00082)
Fatty acid biosynthesis, elongation (M00083)
